Pathway: Bacterial secretion system - Enterobacter kobei DSM 13645
KEGG pathway ekb03070
Organism: Enterobacter kobei DSM 13645 (Prokaryotes > Bacteria > Enterobacteria > Enterobacter)
Derived from the reference map by orthology, which does not show that the pathway is active here.
Only part of this genome's gene assignments is listed here.
Class: Environmental Information Processing > Membrane transport

Genes
BFV64_21570: type II secretion system protein GspE [K02454; EC 7.4.2.8]
BFV64_03420: preprotein translocase subunit SecA [K03070; EC 7.4.2.8]
BFV64_17150: signal recognition particle protein [K03106; EC 3.6.5.4]
BFV64_01230: signal recognition particle-docking protein FtsY [K03110]
BFV64_23600: membrane protein insertase YidC [K03217]
tatE (BFV64_05930): sec-independent protein translocase protein TatE [K03425]
BFV64_19680: outer membrane channel protein TolC [K12340]
